# Carbon fixation in photosynthetic organisms - Rhodopseudomonas sp. P2A-2r
KEGG pathway rhor00710
Organism: Rhodopseudomonas sp. P2A-2r (Prokaryotes > Bacteria > Alphaproteobacteria > Rhodopseudomonas)
Genes are placed on KEGG's reference pathway by orthology. The organism may not use every step.
Only part of this genome's gene assignments is listed here.
Class: Metabolism > Energy metabolism

CAM (Crassulacean acid metabolism), light (module M00169, complete in this genome)
(1) (S)-Malate <=> Pyruvate + CO2. (S)-Malate + NADP+ <=> Pyruvate + CO2 + NADPH + H+ (R00216, EC 1.1.1.40). Catalysed by malate dehydrogenase (oxaloacetate-decarboxylating)(NADP+): ONR75_20060.
(2) Pyruvate => Phosphoenolpyruvate. ATP + Pyruvate + Orthophosphate <=> AMP + Phosphoenolpyruvate + Diphosphate (R00206, EC 2.7.9.1). Catalysed by pyruvate, orthophosphate dikinase: ppdK (ONR75_28900), ONR75_29260.

Reductive pentose phosphate cycle (Calvin cycle) (module M00165, partly present)
(1) CO2 + D-Ribulose 1,5-bisphosphate => 3-Phospho-D-glycerate. D-Ribulose 1,5-bisphosphate + CO2 + H2O <=> 2 3-Phospho-D-glycerate (R00024, EC 4.1.1.39). Catalysed by ribulose-bisphosphate carboxylase small chain: ONR75_07660.
(2) 3-Phospho-D-glycerate => 3-Phospho-D-glyceroyl phosphate. ATP + 3-Phospho-D-glycerate <=> ADP + 3-Phospho-D-glyceroyl phosphate (R01512, EC 2.7.2.3). Catalysed by phosphoglycerate kinase: ONR75_26975.
(3) 3-Phospho-D-glyceroyl phosphate => D-Glyceraldehyde 3-phosphate. Reaction R01061 or R01063.
(4) D-Glyceraldehyde 3-phosphate <=> Glycerone phosphate (R01015, EC 5.3.1.1). Catalysed by triosephosphate isomerase (TIM): tpiA (ONR75_19520).
(5) D-Glyceraldehyde 3-phosphate + Glycerone phosphate => D-Fructose 1,6-bisphosphate. D-Fructose 1,6-bisphosphate <=> Glycerone phosphate + D-Glyceraldehyde 3-phosphate (R01068, EC 4.1.2.13). Catalysed by fructose-bisphosphate aldolase, class II: fba (ONR75_07650), fba (ONR75_26985).
(6) D-Fructose 1,6-bisphosphate => D-Fructose 6-phosphate. D-Fructose 1,6-bisphosphate + H2O <=> D-Fructose 6-phosphate + Orthophosphate (R00762, EC 3.1.3.11). Catalysed by fructose-1,6-bisphosphatase I: ONR75_07630, ONR75_07635; fructose-1,6-bisphosphatase II / sedoheptulose-1,7-bisphosphatase: glpX (ONR75_17030).
(7) D-Fructose 6-phosphate + D-Glyceraldehyde 3-phosphate <=> D-Erythrose 4-phosphate + D-Xylulose 5-phosphate (R01067, EC 2.2.1.1). Catalysed by transketolase: tkt (ONR75_07645), ONR75_25055, ONR75_25060, tkt (ONR75_26965).
(8) D-Erythrose 4-phosphate + Glycerone phosphate => Sedoheptulose 1,7-bisphosphate. Sedoheptulose 1,7-bisphosphate <=> Glycerone phosphate + D-Erythrose 4-phosphate (R01829, EC 4.1.2.13). Catalysed by fructose-bisphosphate aldolase, class II: fba.
(9) From the product of step 7: D-Erythrose 4-phosphate + D-Fructose 6-phosphate => Sedoheptulose 7-phosphate + D-Glyceraldehyde 3-phosphate. Reaction R08575.
(10) From the product of step 8: Sedoheptulose 1,7-bisphosphate => Sedoheptulose 7-phosphate. Sedoheptulose 1,7-bisphosphate + H2O <=> Sedoheptulose 7-phosphate + Orthophosphate (R01845, EC 3.1.3.11, 3.1.3.37). Catalysed by fructose-1,6-bisphosphatase II / sedoheptulose-1,7-bisphosphatase: glpX.
(11) Sedoheptulose 7-phosphate + D-Glyceraldehyde 3-phosphate <=> D-Ribose 5-phosphate + D-Xylulose 5-phosphate (R01641, EC 2.2.1.1). Catalysed by transketolase: tkt, ONR75_25055, ONR75_25060.
(12) D-Ribose 5-phosphate => D-Ribulose 5-phosphate. Reaction R01056.
(13) From the product of step 11: D-Xylulose 5-phosphate => D-Ribulose 5-phosphate. D-Ribulose 5-phosphate <=> D-Xylulose 5-phosphate (R01529, EC 5.1.3.1). Catalysed by ribulose-phosphate 3-epimerase: rpe (ONR75_12910).
(14) D-Ribulose 5-phosphate => D-Ribulose 1,5-bisphosphate. ATP + D-Ribulose 5-phosphate <=> ADP + D-Ribulose 1,5-bisphosphate (R01523, EC 2.7.1.19). Catalysed by phosphoribulokinase: ONR75_07640.

Further reactions
  Oxaloacetate => (S)-Malate. (S)-Malate + NAD+ <=> Oxaloacetate + NADH + H+ (R00342, EC 1.1.1.37). Catalysed by malate dehydrogenase: mdh (ONR75_02430).
  Oxaloacetate => Phosphoenolpyruvate. ATP + Oxaloacetate <=> ADP + Phosphoenolpyruvate + CO2 (R00341, EC 4.1.1.49). Catalysed by phosphoenolpyruvate carboxykinase (ATP): ONR75_30390.

Modules complete in this genome
  CAM (Crassulacean acid metabolism), light (M00169)
